Pathway: Cationic antimicrobial peptide (CAMP) resistance - Cellvibrio sp. PSBB023
KEGG pathway ceb01503
Organism: Cellvibrio sp. PSBB023 (Prokaryotes > Bacteria > other Gammaproteobacteria > Cellvibrio)
Genes are placed on KEGG's reference pathway by orthology. The organism may not use every step.
Class: Human Diseases > Drug resistance: antimicrobial

Cationic antimicrobial peptides (CAMPs) play an important role in host defense against microbial infection and are key components of the innate immune response. These are found among all classes of life ranging from prokaryotes to humans. In addition to the natural peptides, thousands of synthetic variants have been produced. CAMPs weaken the integrity of the bacterial inner and outer membranes and subsequently kill bacterial cells. On the other hand, bacteria have developed a number of mechanisms against CAMPs. These resistance mechanisms include decreased affinity to CAMPs by substitution of anionic cell surface constituents with cationic molecules; biosynthesis and crosslinking of cell envelope components; external trapping mechanisms that bind or neutralize the CAMPs by direct secretion of proteins, or the release of CAMPs binding molecules from the host cell surface; membrane efflux pumps; and production of peptidases.

Interactions and regulation (reference wiring, genes placed by orthology):
* Key: -> activation, -| inhibition, => induced expression, =| repressed expression, --- binding, -+- dissociation, ..> indirect effect, -/- lost interaction, ... state change.
* C18G peptide -> B0D95_19570 [phoQ]
* B0D95_19570 [phoQ] -> B0D95_19575 [phoP]
* B0D95_02615 [acrA] group (B0D95_02615 [acrA], B0D95_02690 [acrA], B0D95_03285 [acrA], B0D95_07995 [acrA], B0D95_10670 [acrA]) --- B0D95_02620 [acrB] group (B0D95_02620 [acrB], B0D95_02695 [acrB], B0D95_03290 [acrB], B0D95_08000 [acrB], B0D95_10665 [acrB])
* the complex of B0D95_02615 [acrA] group + B0D95_02620 [acrB] group --- B0D95_01450 [tolC]
* B0D95_01705 [lpxA] -> KDO2-lipid A

Genes:
* B0D95_19570: sensor histidine kinase [K07637; EC 2.7.13.3]
* B0D95_19575: DNA-binding response regulator [K07660]
* B0D95_09490: hypothetical protein [K03760; EC 2.7.8.43]
* B0D95_04345: two-component sensor histidine kinase [K07640; EC 2.7.13.3]
* B0D95_11430: N-acetylmuramoyl-L-alanine amidase [K01448; EC 3.5.1.28]
* B0D95_08485: serine peptidase [K04771; EC 3.4.21.107]
* B0D95_15570: disulfide bond formation protein DsbA [K03673; EC 1.8.4.15]
* B0D95_04295: peptidylprolyl isomerase [K03767; EC 5.2.1.8]
* B0D95_05075: hypothetical protein [K03767; EC 5.2.1.8]
* B0D95_02615: efflux transporter periplasmic adaptor subunit [K03585]
* B0D95_02690: efflux transporter periplasmic adaptor subunit [K03585]
* B0D95_03285: efflux transporter periplasmic adaptor subunit [K03585]
* B0D95_07995: hypothetical protein [K03585]
* B0D95_10670: hypothetical protein [K03585]
* B0D95_02620: multidrug transporter AcrB [K18138]
* B0D95_02695: multidrug efflux protein [K18138]
* B0D95_03290: multidrug efflux RND transporter permease [K18138]
* B0D95_08000: acriflavin resistance protein [K18138]
* B0D95_10665: RND transporter [K18138]
* B0D95_01450: secretion protein [K12340]
* B0D95_01705: acyl-[acyl-carrier-protein]--UDP-N-acetylglucosamine O-acyltransferase [K00677; EC 2.3.1.129]
* B0D95_08220: hypothetical protein [K14205; EC 2.3.2.3]
